One subsystem of 1316254.3 (emmamglass/Bacterial_Pathogens_GENRE_Database), a genome-scale metabolic model of Veillonella parvula HSIVP1: 59 reactions and 63 genes.
The model file names no subsystems; reactions are grouped by the subsystem or pathway that their identifiers have in BiGG, VMH, KEGG or MetaCyc, so a group may be only a fragment of its pathway.
The model names genes by KEGG entries, such as vpr:Vpar_0565. These are probably homologs, not this organism's own genes.

1. CARBPSYN-RXN, EC 6.3.5.5
   H2CO3 + H2O + 2 ATP + L-Glutamine -> Carbamoylphosphate + 2 ADP + Phosphate + L-Glutamate + 2 H+  (cytosol)
   Genes: vpr:Vpar_0565 or vpr:Vpar_0566 or haxi:HAALTHF_04080n

2. ASPCARBTRANS-RXN, EC 2.1.3.2
   L-Aspartate + Carbamoylphosphate -> Phosphate + H+ + N-Carbamoyl-L-aspartate  (cytosol)
   Genes: vpr:Vpar_0563

3. Dihydroorotase, EC 3.5.2.3
   N-Carbamoyl-L-aspartate + H+ <-> H2O + S-Dihydroorotate  (cytosol)
   Genes: vdn:NCTC11831_01377

4. (S)-Dihydroorotate:Nad+ Oxidoreductase, EC 1.3.1.14, 1.3.3.2
   S-Dihydroorotate + NAD <-> Orotate + NADH + H+  (cytosol)
   Genes: vpr:Vpar_0568 or tsu:Tresu_2513 or mmet:MCMEM_1677

5. OPRT, EC 2.4.2.10
   PPi + H+ + Orotidylic acid <-> PRPP + Orotate  (cytosol)
   Genes: vpr:Vpar_0404

6. UMP diphosphorylase, EC 2.4.2.9
   Uracil + PRPP -> PPi + H+ + UMP  (cytosol)
   Genes: vpr:Vpar_1092 or vpr:Vpar_1234

7. Ump Kinase, EC 2.7.4.14, 2.7.4.22, 2.7.4.4
   UMP + ATP + H+ <-> UDP + ADP  (cytosol)
   Genes: vpr:Vpar_0858 or vpr:Vpar_0829

8. Rxnqt-4150, EC 3.1.3.5
   H2O + UMP -> Phosphate + Uridine  (cytosol)
   Genes: bana:BARAN1_0251 or vpr:Vpar_1049 or bpf:BpOF4_05935 or lys:LBYS11_07040 or plw:D5F53_27860

9. Cytidine Deaminase, EC 3.5.4.5
   Cytidine + H2O + H+ <-> Uridine + NH3  (cytosol)
   Genes: vdn:NCTC11831_00392

10. Uridine:Phosphate Alpha-D-Ribosyltransferase, EC 2.4.2.2, 2.4.2.3
   Phosphate + Uridine <-> Uracil + Ribose 1-phosphate  (cytosol)
   Genes: vpr:Vpar_0408

11. deoxyuridine:orthophosphate 2-deoxy-D-ribosyltransferase, EC 2.4.2.1, 2.4.2.23, 2.4.2.3
   Phosphate + Deoxyuridine <-> Uracil + deoxyribose-1-phosphate  (cytosol)
   Genes: vpr:Vpar_0408

12. Thymidine:Phosphate Deoxy-Alpha-D-Ribosyltransferase, EC 2.4.2.2, 2.4.2.4
   Phosphate + Thymidine <-> deoxyribose-1-phosphate + Thymine  (cytosol)
   Genes: vpr:Vpar_0408

13. 5-Methylcytosine aminohydrolase, EC 3.5.4.1
   5-Methylcytosine + H2O + H+ <-> Thymine + NH3  (cytosol)
   Genes: loki:Lokiarch_40350

14. Cytidine:orthophosphate alpha-D-ribosyltransferase, EC 2.4.2.2
   Cytosine + Ribose 1-phosphate -> Phosphate + Cytidine  (cytosol)
   Genes: vpr:Vpar_0408

15. 5'-Nucleotidase (Dcmp), EC 3.1.3.-, 3.1.3.5
   dCMP + H2O -> Phosphate + Deoxycytidine  (cytosol)
   Genes: bana:BARAN1_0251 or vpr:Vpar_1049 or bpf:BpOF4_05935 or vpr:Vpar_0282 or lys:LBYS11_07040 or plw:D5F53_27860

16. Deoxycytidine aminohydrolase, EC 3.5.4.14, 3.5.4.5
   Deoxycytidine + H2O + H+ <-> Deoxyuridine + NH3  (cytosol)
   Genes: vdn:NCTC11831_00392

17. Cytidine-5'-Monophosphate Phosphohydrolase, EC 3.1.3.5, 3.1.3.91
   CMP + H2O -> Phosphate + Cytidine  (cytosol)
   Genes: bana:BARAN1_0251 or vpr:Vpar_1049 or bpf:BpOF4_05935 or lys:LBYS11_07040 or plw:D5F53_27860

18. Deoxycytidine Triphosphate:Dna Deoxynucleotidyltransferase (Dna-Directed), EC 2.7.7.7
   PPi -> dCTP  (cytosol)
   Genes: vpr:Vpar_0406 or mesp:C1M53_11155 or vdn:NCTC11831_00002 or vpr:Vpar_1636 or vpr:Vpar_0612 or sob:CSE16_06440 or rgn:RGna_12450 or vpr:Vpar_0778 or vpr:Vpar_1406 or taf:THA_1713 or spsy:AZE41_15350 or vpr:Vpar_0958 or vpr:Vpar_0959 or kbs:EPA93_43445

19. Dcdp Phosphotransferase, EC 2.7.4.6
   ATP + dCDP <-> ADP + dCTP  (cytosol)
   Genes: vdn:NCTC11831_01044

20. Deoxythymidine Triphosphate:Dna Deoxynucleotidyltransferase (Dna-Directed), EC 2.7.7.7
   PPi -> TTP  (cytosol)
   Genes: vpr:Vpar_0406 or mesp:C1M53_11155 or vdn:NCTC11831_00002 or vpr:Vpar_1636 or vpr:Vpar_0612 or sob:CSE16_06440 or rgn:RGna_12450 or vpr:Vpar_0778 or vpr:Vpar_1406 or taf:THA_1713 or spsy:AZE41_15350 or vpr:Vpar_0958 or vpr:Vpar_0959 or kbs:EPA93_43445

21. Dtdp Phosphotransferase, EC 2.7.4.6
   dTDP + ATP <-> ADP + TTP  (cytosol)
   Genes: vdn:NCTC11831_01044

22. Udpglucose Pyrophosphohydrolase, EC 3.6.1.45, 3.6.1.8, 3.6.1.9
   H2O + UDP-glucose -> Glucose-1-phosphate + 2 H+ + UMP  (cytosol)
   Genes: hpr:PARA_03980

23. ODCase, EC 4.1.1.23
   Orotidylic acid + H+ -> CO2 + UMP  (cytosol)
   Genes: vpr:Vpar_0405

24. Dcmp Aminohydrolase, EC 3.5.4.12
   H2O + H+ + dCMP <-> NH3 + dUMP  (cytosol)
   Genes: vrm:44547418_00980

25. 5'-Nucleotidase (Dump), EC 3.1.3.5
   dUMP + H2O -> Phosphate + Deoxyuridine  (cytosol)
   Genes: bana:BARAN1_0251 or vpr:Vpar_1049 or bpf:BpOF4_05935 or vpr:Vpar_0282 or lys:LBYS11_07040 or plw:D5F53_27860

26. ATP:dUMP phosphotransferase, EC 2.7.4.4, 2.7.4.9
   ATP + H+ + dUMP <-> ADP + dUDP  (cytosol)
   Genes: vpr:Vpar_0611

27. 2'-Deoxyuridine 5'-diphosphate:oxidized-thioredoxin, EC 1.17.4.1
   trdrd + UDP <-> dUDP + trdox + H2O  (cytosol)
   Genes: roc:HF520_04790 or vdn:NCTC11831_01771 or vdn:NCTC11831_01772

28. Dudp Phosphotransferase, EC 2.7.4.6
   ATP + dUDP <-> dUTP + ADP  (cytosol)
   Genes: vdn:NCTC11831_01044

29. Dutp Pyrophosphatase, EC 3.6.1.19, 3.6.1.23
   H2O + dUTP -> PPi + 2 H+ + dUMP  (cytosol)
   Genes: vdn:NCTC11831_00423 or vpr:Vpar_0770 or gct:GC56T3_0826

30. 5,10-Methylenetetrahydrofolate:dUMP C-methyltransferase, EC 2.1.1.45
   5-10-Methylenetetrahydrofolate + dUMP -> dTMP + Dihydrofolate  (cytosol)
   Genes: vpr:Vpar_1385

31. 5'-nucleotidase (dTMP), EC 3.1.3.35, 3.1.3.5
   dTMP + H2O -> Thymidine + Phosphate  (cytosol)
   Genes: bana:BARAN1_0251 or vpr:Vpar_1049 or bpf:BpOF4_05935 or vpr:Vpar_0282 or lys:LBYS11_07040 or plw:D5F53_27860

32. Thymidylate Kinase, EC 2.7.4.12, 2.7.4.13, 2.7.4.9
   ATP + H+ + dTMP <-> ADP + dTDP  (cytosol)
   Genes: vpr:Vpar_0611

33. 2'-Deoxycytidine diphosphate:oxidized-thioredoxin 2'-oxidoreductase, EC 1.17.4.1
   CDP + trdrd <-> dCDP + H2O + trdox  (cytosol)
   Genes: roc:HF520_04790 or vdn:NCTC11831_01771 or vdn:NCTC11831_01772

34. Cytidylate Kinase, EC 2.7.4.14, 2.7.4.25
   ATP + H+ + dCMP <-> ADP + dCDP  (cytosol)
   Genes: vpr:Vpar_0829

35. Thioredoxin Reductase (Nadph), EC 1.6.4.5, 1.8.1.9
   NADPH + H+ + trdox <-> NADP + trdrd  (cytosol)
   Genes: mkn:MKAN_27165 or tfa:BW733_11380

36. UTP:RNA uridylyltransferase, EC 2.7.7.48, 2.7.7.52, 2.7.7.6
   PPi -> UTP  (cytosol)
   Genes: coo:CCU_27490 or vpr:Vpar_1502 or vpr:Vpar_1503 or vpr:Vpar_1467 or vpr:Vpar_0842

37. Uridine triphosphate pyrophosphohydrolase, EC 3.6.1.19, 3.6.1.8
   UTP + H2O -> PPi + 2 H+ + UMP  (cytosol)
   Genes: hpr:PARA_03980

38. ATP:UDP phosphotransferase, EC 2.7.4.6
   ATP + UDP <-> ADP + UTP  (cytosol)
   Genes: vdn:NCTC11831_01044

39. CTP synthase, EC 6.3.4.2
   H2O + ATP + L-Glutamine + UTP -> ADP + Phosphate + L-Glutamate + CTP + 2 H+  (cytosol)
   Genes: vpr:Vpar_1584

40. Ctp Diphosphohydrolase (Diphosphate-Forming), EC 3.6.1.-, 3.6.1.65, 3.6.1.8
   CTP + H2O -> PPi + CMP + 2 H+  (cytosol)
   Genes: hpr:PARA_03980

41. ATP:CDP phosphotransferase, EC 2.7.4.6
   ATP + CDP <-> ADP + CTP  (cytosol)
   Genes: vdn:NCTC11831_01044

42. Utp:Ammonia Ligase (Adp-Forming), EC 6.3.4.2
   ATP + NH3 + UTP -> ADP + Phosphate + CTP + 2 H+  (cytosol)
   Genes: vpr:Vpar_1584

43. Ctp:Rna Cytidylyltransferase (Dna-Directed), EC 2.7.7.48, 2.7.7.6
   PPi -> CTP  (cytosol)
   Genes: coo:CCU_27490 or vpr:Vpar_1502 or vpr:Vpar_1503 or vpr:Vpar_1467 or vpr:Vpar_0842

44. Cytosine aminohydrolase, EC 3.5.4.1
   Cytosine + H2O + H+ -> Uracil + NH3  (cytosol)
   Genes: loki:Lokiarch_40350

45. Atp:2'-Deoxy-5-Hydroxymethylcytidine-5'-Diphosphate Phosphotransferase, EC 2.7.4.6
   2'-Deoxy-5-hydroxymethylcytidine-5'-diphosphate + ATP <-> 2'-Deoxy-5-hydroxymethylcytidine-5'-triphosphate + ADP  (cytosol)
   Genes: vdn:NCTC11831_01044

46. 3-Hydroxypropionate:Nadp+ Oxidoreductase, EC 1.1.1.-, 1.1.1.298
   Hydracrylic acid + NADP <-> 3-Oxopropanoate + NADPH + H+  (cytosol)
   Genes: strn:SNAG_0426

47. (Z)-3-ureidoacrylate-peracid amidohydrolase, EC 3.5.1.-, 3.5.1.110
   (2Z)-3-(carbamoylamino)prop-2-eneperoxoic acid + H2O <-> (2Z)-3-aminoprop-2-eneperoxoic acid + H+ + Carbamate  (cytosol)
   Genes: taa:NMY3_00539

48. Ureidoacrylate Amidohydrolase, EC 3.5.1.110
   (2Z)-3-(carbamoylamino)prop-2-enoate + H2O -> (2Z)-3-aminoprop-2-enoate + H+ + Carbamate  (cytosol)
   Genes: taa:NMY3_00539

49. Dihydropyrimidinase, EC 3.5.2.2
   Hydrouracil + H2O <-> H+ + 3-Ureidopropanoate  (cytosol)
   Genes: vdn:NCTC11831_00609

50. Beta-ureidopropionase, EC 3.5.1.6
   3-Ureidopropanoate + H2O + 2 H+ -> CO2 + NH3 + beta-Alanine  (cytosol)
   Genes: rbn:RBXJA2T_00395 or vpr:Vpar_0154

51. 5,6-Dihydrothymine amidohydrolase, EC 3.5.2.2
   Dihydrothymine + H2O <-> 3-Ureidoisobutyrate + H+  (cytosol)
   Genes: vdn:NCTC11831_00609

52. 3-Ureidoisobutyrate amidohydrolase, EC 3.5.1.6
   3-Ureidoisobutyrate + H2O + 2 H+ -> L-3-Amino-isobutyrate + CO2 + NH3  (cytosol)
   Genes: rbn:RBXJA2T_00395 or vpr:Vpar_0154

53. Polyribonucleotide:Phosphate Uridylyltransferase, EC 2.7.7.8
   Phosphate -> UDP  (cytosol)
   Genes: vpr:Vpar_0769 or mff:MFFC18_43610

54. Polyribonucleotide:Phosphate Cytidylyltransferase, EC 2.7.7.8
   Phosphate -> CDP  (cytosol)
   Genes: vpr:Vpar_0769 or mff:MFFC18_43610

55. Cytidylate Kinase, EC 2.7.4.14, 2.7.4.25
   ATP + CMP + H+ <-> ADP + CDP  (cytosol)
   Genes: vpr:Vpar_0829

56. 2',3'-Cyclic UMP 3'-nucleotidohydrolase, EC 3.1.4.16
   2',3'-Cyclic UMP + H2O <-> 3'-UMP + H+  (cytosol)
   Genes: plw:D5F53_27860

57. 3'-nucleotidase (3'-UMP), EC 3.1.3.6
   H2O + 3'-UMP -> Phosphate + Uridine  (cytosol)
   Genes: plw:D5F53_27860

58. 2',3'-Cyclic CMP 3'-nucleotidohydrolase, EC 3.1.4.16
   2',3'-Cyclic CMP + H2O <-> 3'-CMP + H+  (cytosol)
   Genes: plw:D5F53_27860

59. 3'-nucleotidase (3'-cMP), EC 3.1.3.6
   H2O + 3'-CMP -> Phosphate + Cytidine  (cytosol)
   Genes: plw:D5F53_27860

Genes: vpr:Vpar_0858, vpr:Vpar_0829, roc:HF520_04790, vdn:NCTC11831_01771, vdn:NCTC11831_01772, vdn:NCTC11831_00392, vpr:Vpar_0565, vpr:Vpar_0566, haxi:HAALTHF_04080n, bana:BARAN1_0251, vpr:Vpar_1049, bpf:BpOF4_05935, vpr:Vpar_0282, lys:LBYS11_07040, plw:D5F53_27860, vpr:Vpar_0568, tsu:Tresu_2513, mmet:MCMEM_1677, vpr:Vpar_0406, mesp:C1M53_11155, vdn:NCTC11831_00002, vpr:Vpar_1636, vpr:Vpar_0612, sob:CSE16_06440, rgn:RGna_12450, vpr:Vpar_0778, vpr:Vpar_1406, taf:THA_1713, spsy:AZE41_15350, vpr:Vpar_0958, vpr:Vpar_0959, kbs:EPA93_43445, hpr:PARA_03980, vpr:Vpar_0405, vrm:44547418_00980, rbn:RBXJA2T_00395, vpr:Vpar_0154, vdn:NCTC11831_01377, coo:CCU_27490, vpr:Vpar_1502, vpr:Vpar_1503, vpr:Vpar_1467, vpr:Vpar_0842, loki:Lokiarch_40350, vdn:NCTC11831_01044, vpr:Vpar_0611, vpr:Vpar_1092, vpr:Vpar_1234, strn:SNAG_0426, vdn:NCTC11831_00423, vpr:Vpar_0770, gct:GC56T3_0826, taa:NMY3_00539, vdn:NCTC11831_00609, vpr:Vpar_0563, vpr:Vpar_1584, vpr:Vpar_0769, mff:MFFC18_43610, mkn:MKAN_27165, tfa:BW733_11380, vpr:Vpar_0404, vpr:Vpar_0408, vpr:Vpar_1385

Subsystem: Pyrimidine metabolism